D-Glutamine and D-glutamate metabolism in Aequorivita sublithincola DSM 14238
Subsystem of KBase model GCF_000265385.1, a genome-scale metabolic model of Aequorivita sublithincola DSM 14238. It holds 3 reactions and 3 genes.
The model file names no subsystems; reactions are grouped by the subsystem or pathway that their identifiers have in BiGG, VMH, KEGG or MetaCyc, so a group may be only a fragment of its pathway.

1. UDP-N-acetylmuramate:L-alanine ligase (ADP-forming), EC 6.3.2.8
   ATP + L-Alanine + UDP-MurNAc → ADP + Phosphate + H+ + UDP-N-acetylmuramoyl-L-alanine  (cytosol)
   Genes: AEQSU_RS09310
   KEGG R03193

2. UDP-N-acetylmuramoyl-L-alanine:D-glutamate ligase(ADP-forming), EC 6.3.2.9
   ATP + D-Glutamate + UDP-N-acetylmuramoyl-L-alanine → ADP + Phosphate + H+ + UDP-N-acetylmuramoyl-L-alanyl-D-glutamate  (cytosol)
   Genes: AEQSU_RS09295
   KEGG R02783

3. glutamate racemase, EC 5.1.1.3
   L-Glutamate ⇌ D-Glutamate  (cytosol)
   Genes: AEQSU_RS04155
   KEGG R00260

Genes: AEQSU_RS09310, AEQSU_RS09295, AEQSU_RS04155